Pathway: Metabolic pathways - Syntrophothermus lipocalidus (part 3 of 5)
KEGG pathway slp01100
Organism: Syntrophothermus lipocalidus (Prokaryotes > Bacteria > Clostridia > Syntrophothermus)
Genes are placed on KEGG's reference pathway by orthology. The organism may not use every step.

[Deoxyribonucleotide biosynthesis, ADP/GDP/CDP/UDP => dATP/dGTP/dCTP/dUTP (module M00053, partly present)]
3) New starting compound: GDP <=> dGDP. dGDP + Thioredoxin disulfide + H2O <=> GDP + Thioredoxin (R02019, EC 1.17.4.1). Catalysed by ribonucleoside-diphosphate reductase alpha chain: Slip_1980.
4) dGDP <=> dGTP. ATP + dGDP <=> ADP + dGTP (R01857, EC 2.7.4.6). Catalysed by nucleoside-diphosphate kinase: Slip_0129.
5) New starting compound: CDP <=> dCDP. dCDP + Thioredoxin disulfide + H2O <=> Thioredoxin + CDP (R02024, EC 1.17.4.1). Catalysed by ribonucleoside-diphosphate reductase alpha chain: Slip_1980.
6) dCDP <=> dCTP. ATP + dCDP <=> ADP + dCTP (R02326, EC 2.7.4.6). Catalysed by nucleoside-diphosphate kinase: Slip_0129.
7) New starting compound: UDP <=> dUDP. dUDP + Thioredoxin disulfide + H2O <=> Thioredoxin + UDP (R02018, EC 1.17.4.1). Catalysed by ribonucleoside-diphosphate reductase alpha chain: Slip_1980.
8) dUDP <=> dUTP. ATP + dUDP <=> ADP + dUTP (R02331, EC 2.7.4.6). Catalysed by nucleoside-diphosphate kinase: Slip_0129.

[Heme biosynthesis, plants and bacteria, glutamate => heme (module M00121, partly present)]
1) L-Glutamate <=> L-Glutamyl-tRNA(Glu). tRNA(Glu) + L-Glutamate + ATP <=> L-Glutamyl-tRNA(Glu) + Diphosphate + AMP (R05578, EC 6.1.1.24). Catalysed by nondiscriminating glutamyl-tRNA synthetase: Slip_2261.
2) L-Glutamyl-tRNA(Glu) <=> (S)-4-Amino-5-oxopentanoate. L-Glutamyl-tRNA(Glu) + NADPH + H+ <=> (S)-4-Amino-5-oxopentanoate + tRNA(Glu) + NADP+ (R04109, EC 1.2.1.70). Catalysed by glutamyl-tRNA reductase: Slip_1428.
3) (S)-4-Amino-5-oxopentanoate <=> 5-Aminolevulinate. 5-Aminolevulinate <=> (S)-4-Amino-5-oxopentanoate (R02272, EC 5.4.3.8). Catalysed by glutamate-1-semialdehyde 2,1-aminomutase: Slip_1420.
4) 5-Aminolevulinate <=> Porphobilinogen. 2 5-Aminolevulinate <=> Porphobilinogen + 2 H2O (R00036, EC 4.2.1.24). Catalysed by porphobilinogen synthase: Slip_1424.
5) Porphobilinogen <=> Hydroxymethylbilane. 4 Porphobilinogen + H2O <=> Hydroxymethylbilane + 4 Ammonia (R00084, EC 2.5.1.61). Catalysed by hydroxymethylbilane synthase: Slip_1427.
6) Hydroxymethylbilane <=> Uroporphyrinogen III. Hydroxymethylbilane <=> Uroporphyrinogen III + H2O (R03165, EC 4.2.1.75). Catalysed by uroporphyrinogen III methyltransferase / synthase: Slip_1426.
7) Uroporphyrinogen III <=> Coproporphyrinogen III. Uroporphyrinogen III <=> Coproporphyrinogen III + 4 CO2 (R03197, EC 4.1.1.37). Catalysed by uroporphyrinogen decarboxylase: Slip_0318, Slip_1697.
8) Coproporphyrinogen III <=> Protoporphyrinogen IX. Reaction R03220 or R06895. No gene is listed for this step.
9) Protoporphyrinogen IX <=> Protoporphyrin. Reaction R03222 or R09489 or R12605. No gene is listed for this step.
10) Protoporphyrin <=> Heme. Reaction R00310. No gene is listed for this step.

[Cobalamin biosynthesis, aerobic, uroporphyrinogen III => precorrin 2 => cobyrinate a,c-diamide (module M00925, partly present)]
1) Uroporphyrinogen III <=> Precorrin 2. Reaction R03194 (Slip_1426), as in step 1 of module M00924.
2) Precorrin 2 <=> Precorrin 3A. S-Adenosyl-L-methionine + Precorrin 2 <=> S-Adenosyl-L-homocysteine + Precorrin 3A + H+ (R03948, EC 2.1.1.130). Catalysed by precorrin-2/cobalt-factor-2 C20-methyltransferase: Slip_0927.
3) Precorrin 3A <=> Precorrin 3B. Reaction R05217. No gene is listed for this step.
4) Precorrin 3B <=> Precorrin 4. S-Adenosyl-L-methionine + Precorrin 3B <=> S-Adenosyl-L-homocysteine + Precorrin 4 (R05180, EC 2.1.1.131). Catalysed by precorrin-3B C17-methyltransferase / cobalt-factor III methyltransferase: Slip_0921.
5) Precorrin 4 <=> Precorrin 5. S-Adenosyl-L-methionine + Precorrin 4 <=> S-Adenosyl-L-homocysteine + Precorrin 5 (R05181, EC 2.1.1.133). Catalysed by precorrin-4/cobalt-precorrin-4 C11-methyltransferase: Slip_0923.
6) Precorrin 5 <=> Precorrin 6X. Reaction R05219. No gene is listed for this step.
7) Precorrin 6X <=> Precorrin 6Y. Precorrin 6Y + NADP+ <=> Precorrin 6X + NADPH + H+ (R05150, EC 1.3.1.54). Catalysed by precorrin-6A/cobalt-precorrin-6A reductase: Slip_0920.
8) Precorrin 6Y <=> Precorrin 8X. Reaction R05149. No gene is listed for this step.
9) Precorrin 8X <=> Hydrogenobyrinate (R05177, EC 5.4.99.61). Catalysed by precorrin-8X/cobalt-precorrin-8 methylmutase: Slip_0926.
10) Hydrogenobyrinate <=> Hydrogenobyrinate a,c diamide. Hydrogenobyrinate + 2 L-Glutamine + 2 ATP + 2 H2O <=> Hydrogenobyrinate a,c diamide + 2 Orthophosphate + 2 L-Glutamate + 2 ADP (R05224, EC 6.3.5.9). Catalysed by cobyrinic acid a,c-diamide synthase: Slip_0934.
11) Hydrogenobyrinate a,c diamide <=> Cob(II)yrinate a,c diamide. Reaction R05227. No gene is listed for this step.

[PreQ1 biosynthesis, GTP => 7-Aminomethyl-7-deazaguanine (module M00988, partly present)]
1) GTP <=> Formamidopyrimidine nucleoside triphosphate. Reaction R00428 (Slip_1211), as in step 1 of module M00126.
2) Formamidopyrimidine nucleoside triphosphate <=> 2,5-Diaminopyrimidine nucleoside triphosphate. Reaction R05046 (Slip_1211), as in step 2 of module M00126.
3) 2,5-Diaminopyrimidine nucleoside triphosphate <=> 2,5-Diamino-6-(5'-triphosphoryl-3',4'-trihydroxy-2'-oxopentyl)-amino-4-oxopyrimidine. Reaction R05048 (Slip_1211), as in step 3 of module M00126.
4) 2,5-Diamino-6-(5'-triphosphoryl-3',4'-trihydroxy-2'-oxopentyl)-amino-4-oxopyrimidine <=> 7,8-Dihydroneopterin 3'-triphosphate. Reaction R04639 (Slip_1211), as in step 4 of module M00126.
5) 7,8-Dihydroneopterin 3'-triphosphate <=> 6-Carboxy-5,6,7,8-tetrahydropterin. 7,8-Dihydroneopterin 3'-triphosphate + H2O <=> 6-Carboxy-5,6,7,8-tetrahydropterin + Acetaldehyde + Triphosphate (R09959, EC 4.1.2.50). Catalysed by 6-pyruvoyltetrahydropterin/6-carboxytetrahydropterin synthase: Slip_1215.
6) 6-Carboxy-5,6,7,8-tetrahydropterin <=> 7-Carboxy-7-carbaguanine. 6-Carboxy-5,6,7,8-tetrahydropterin <=> 7-Carboxy-7-carbaguanine + Ammonia (R10002, EC 4.3.99.3). Catalysed by 7-carboxy-7-deazaguanine synthase: Slip_1212.
7) 7-Carboxy-7-carbaguanine <=> 7-Cyano-7-carbaguanine. 2 ATP + Ammonia + 7-Carboxy-7-carbaguanine <=> 2 AMP + 2 Diphosphate + 7-Cyano-7-carbaguanine (R09978, EC 6.3.4.20). Catalysed by 7-cyano-7-deazaguanine synthase: Slip_1214.
8) 7-Cyano-7-carbaguanine <=> 7-Aminomethyl-7-carbaguanine. Reaction R07605. No gene is listed for this step.

[De novo pyrimidine biosynthesis, glutamine (+ PRPP) => UMP (module M00051, partly present)]
1) L-Glutamine <=> Carbamoyl phosphate. 2 ATP + L-Glutamine + HCO3- + H2O <=> 2 ADP + Orthophosphate + L-Glutamate + Carbamoyl phosphate (R00575, EC 6.3.5.5). Catalysed by carbamoyl-phosphate synthase large subunit: Slip_0173, Slip_1313, Slip_1577; carbamoyl-phosphate synthase small subunit: Slip_1561.
2) Carbamoyl phosphate <=> N-Carbamoyl-L-aspartate. Carbamoyl phosphate + L-Aspartate <=> Orthophosphate + N-Carbamoyl-L-aspartate (R01397, EC 2.1.3.2). Catalysed by aspartate carbamoyltransferase catalytic subunit: Slip_0838.
3) N-Carbamoyl-L-aspartate <=> (S)-Dihydroorotate. (S)-Dihydroorotate + H2O <=> N-Carbamoyl-L-aspartate (R01993, EC 3.5.2.3). Catalysed by dihydroorotase: Slip_0839.
4) (S)-Dihydroorotate <=> Orotate. (S)-Dihydroorotate + NAD+ <=> Orotate + H+ + NADH (R01869, EC 1.3.1.14). Catalysed by dihydroorotate dehydrogenase electron transfer subunit: Slip_0840; dihydroorotate dehydrogenase (NAD+) catalytic subunit: Slip_0841.
5) Orotate + 5-Phospho-alpha-D-ribose 1-diphosphate <=> Orotidine 5'-phosphate. Orotidine 5'-phosphate + Diphosphate <=> Orotate + 5-Phospho-alpha-D-ribose 1-diphosphate (R01870, EC 2.4.2.10). Catalysed by orotate phosphoribosyltransferase: Slip_0843.
6) Orotidine 5'-phosphate <=> UMP. Orotidine 5'-phosphate <=> UMP + CO2 (R00965, EC 4.1.1.23). Catalysed by orotidine-5'-phosphate decarboxylase: Slip_0842.

[Pimeloyl-ACP biosynthesis, BioC-BioH pathway, malonyl-ACP => pimeloyl-ACP (module M00572, partly present)]
1) Malonyl-[acyl-carrier protein] <=> Malonyl-[acp] methyl ester. Reaction R09543. No gene is listed for this step.
2) Malonyl-[acp] methyl ester <=> 3-Ketoglutaryl-[acp] methyl ester. Malonyl-[acp] methyl ester + Malonyl-[acyl-carrier protein] <=> 3-Ketoglutaryl-[acp] methyl ester + CO2 + Acyl-carrier protein (R10115, EC 2.3.1.179). Catalysed by 3-oxoacyl-[acyl-carrier-protein] synthase II: Slip_1445.
3) 3-Ketoglutaryl-[acp] methyl ester <=> 3-Hydroxyglutaryl-[acp] methyl ester. 3-Ketoglutaryl-[acp] methyl ester + NADPH + H+ <=> 3-Hydroxyglutaryl-[acp] methyl ester + NADP+ (R10116, EC 1.1.1.100). Catalysed by 3-oxoacyl-[acyl-carrier protein] reductase: Slip_0484, Slip_1447.
4) 3-Hydroxyglutaryl-[acp] methyl ester <=> Enoylglutaryl-[acp] methyl ester. 3-Hydroxyglutaryl-[acp] methyl ester <=> Enoylglutaryl-[acp] methyl ester + H2O (R10117, EC 4.2.1.59). Catalysed by 3-hydroxyacyl-[acyl-carrier-protein] dehydratase: Slip_1444.
5) Enoylglutaryl-[acp] methyl ester <=> Glutaryl-[acp] methyl ester. Reaction R10118. No gene is listed for this step.
6) Glutaryl-[acp] methyl ester <=> 3-Ketopimeloyl-[acp] methyl ester. Glutaryl-[acp] methyl ester + Malonyl-[acyl-carrier protein] <=> 3-Ketopimeloyl-[acp] methyl ester + CO2 + Acyl-carrier protein (R10119, EC 2.3.1.179). Catalysed by 3-oxoacyl-[acyl-carrier-protein] synthase II: Slip_1445.
7) 3-Ketopimeloyl-[acp] methyl ester <=> 3-Hydroxypimeloyl-[acp] methyl ester. 3-Ketopimeloyl-[acp] methyl ester + NADPH + H+ <=> 3-Hydroxypimeloyl-[acp] methyl ester + NADP+ (R10120, EC 1.1.1.100). Catalysed by 3-oxoacyl-[acyl-carrier protein] reductase: Slip_0484, Slip_1447.
8) 3-Hydroxypimeloyl-[acp] methyl ester <=> Enoylpimeloyl-[acp] methyl ester. 3-Hydroxypimeloyl-[acp] methyl ester <=> Enoylpimeloyl-[acp] methyl ester + H2O (R10121, EC 4.2.1.59). Catalysed by 3-hydroxyacyl-[acyl-carrier-protein] dehydratase: Slip_1444.
9) Enoylpimeloyl-[acp] methyl ester <=> Pimeloyl-[acyl-carrier protein] methyl ester. Reaction R10122. No gene is listed for this step.
10) Pimeloyl-[acyl-carrier protein] methyl ester <=> Pimeloyl-[acyl-carrier protein]. Reaction R09725. No gene is listed for this step.

[Pyrimidine deoxyribonucleotide biosynthesis, UDP => dTTP (module M00938, partly present)]
1) UDP <=> dUDP. Reaction R02018 (Slip_1980), as in step 7 of module M00053.
2) dUDP <=> dUTP. Reaction R02331 (Slip_0129), as in step 8 of module M00053.
3) dUTP <=> dUMP. dUTP + H2O <=> dUMP + Diphosphate (R02100, EC 3.6.1.23). Catalysed by dUTP diphosphatase: Slip_1015.
4) dUMP <=> dTMP. 5,10-Methylenetetrahydrofolate + dUMP + NADPH + H+ <=> Tetrahydrofolate + dTMP + NADP+ (R06613, EC 2.1.1.148). Catalysed by thymidylate synthase (FAD): Slip_2257.
5) dTMP <=> dTDP. ATP + dTMP <=> ADP + dTDP (R02094, EC 2.7.4.9). Catalysed by dTMP kinase: Slip_0046.
6) dTDP <=> dTTP. ATP + dTDP <=> ADP + dTTP (R02093, EC 2.7.4.6). Catalysed by nucleoside-diphosphate kinase: Slip_0129.

[Thiamine biosynthesis, prokaryotes, AIR (+ DXP/tyrosine) => TMP/TPP (module M00127, partly present)]
1) Sulfur-carrier protein <=> Adenylyl-[sulfur-carrier protein]. Reaction R07459. No gene is listed for this step.
2) Adenylyl-[sulfur-carrier protein] <=> Thiocarboxy-[sulfur-carrier protein]. Reaction R07461. No gene is listed for this step.
3) New starting compound: L-Tyrosine <=> Iminoglycine. L-Tyrosine + S-Adenosyl-L-methionine + Reduced acceptor <=> Iminoglycine + 4-Cresol + 5'-Deoxyadenosine + L-Methionine + Acceptor (R10246, EC 4.1.99.19). Catalysed by 2-iminoacetate synthase: Slip_0120.
4) 1-Deoxy-D-xylulose 5-phosphate + Iminoglycine + Thiocarboxy-[sulfur-carrier protein] <=> 2-[(2R,5Z)-2-Carboxy-4-methylthiazol-5(2H)-ylidene]ethyl phosphate. Reaction R10247. No gene is listed for this step.
5) 2-[(2R,5Z)-2-Carboxy-4-methylthiazol-5(2H)-ylidene]ethyl phosphate <=> 2-(2-Carboxy-4-methylthiazol-5-yl)ethyl phosphate. Reaction R09977. No gene is listed for this step.
6) New starting compound: Aminoimidazole ribotide <=> 4-Amino-2-methyl-5-(phosphooxymethyl)pyrimidine. Aminoimidazole ribotide + S-Adenosyl-L-methionine <=> 4-Amino-2-methyl-5-(phosphooxymethyl)pyrimidine + 5'-Deoxyadenosine + L-Methionine + Formate + CO (R03472, EC 4.1.99.17). Catalysed by phosphomethylpyrimidine synthase: Slip_0244.
7) 4-Amino-2-methyl-5-(phosphooxymethyl)pyrimidine <=> 4-Amino-5-hydroxymethyl-2-methylpyrimidine diphosphate. Reaction R04509 (Slip_0243), as in step 3 of module M00899.
8) 4-Amino-5-hydroxymethyl-2-methylpyrimidine diphosphate + 2-(2-Carboxy-4-methylthiazol-5-yl)ethyl phosphate <=> Thiamin monophosphate. 4-Amino-5-hydroxymethyl-2-methylpyrimidine diphosphate + 2-(2-Carboxy-4-methylthiazol-5-yl)ethyl phosphate <=> Thiamin monophosphate + Diphosphate + CO2 (R10712, EC 2.5.1.3). Catalysed by hydroxymethylpyrimidine kinase / phosphomethylpyrimidine kinase / thiamine-phosphate diphosphorylase: Slip_0243.
9) Thiamin monophosphate <=> Thiamin diphosphate. ATP + Thiamin monophosphate <=> ADP + Thiamin diphosphate (R00617, EC 2.7.4.16). Catalysed by thiamine-monophosphate kinase: Slip_1465.

[Methionine biosynthesis, aspartate => homoserine => methionine (module M00017, partly present)]
1) L-Aspartate <=> 4-Phospho-L-aspartate. Reaction R00480 (Slip_1467), as in step 1 of module M00527.
2) 4-Phospho-L-aspartate <=> L-Aspartate 4-semialdehyde. Reaction R02291 (Slip_1025), as in step 2 of module M00527.
3) L-Aspartate 4-semialdehyde <=> L-Homoserine. L-Homoserine + NAD+ <=> L-Aspartate 4-semialdehyde + NADH + H+ (R01773, EC 1.1.1.3). Catalysed by homoserine dehydrogenase: Slip_1468. Alternatively: L-Homoserine + NADP+ <=> L-Aspartate 4-semialdehyde + NADPH + H+ (R01775, EC 1.1.1.3). Catalysed by homoserine dehydrogenase: Slip_1468.
4) L-Homoserine <=> O-Succinyl-L-homoserine. Reaction R01777. No gene is listed for this step.
5) O-Succinyl-L-homoserine <=> L-Cystathionine. Reaction R03260. No gene is listed for this step.
6) From the product of step 3: L-Homoserine <=> O-Phospho-L-homoserine. Reaction R01771. No gene is listed for this step.
7) O-Phospho-L-homoserine <=> L-Cystathionine. Reaction R13363. No gene is listed for this step.
8) L-Cystathionine <=> L-Homocysteine. Reaction R01286. No gene is listed for this step.
9) L-Homocysteine <=> L-Methionine. 5-Methyltetrahydrofolate + L-Homocysteine <=> Tetrahydrofolate + L-Methionine (R00946, EC 2.1.1.13). Catalysed by 5-methyltetrahydrofolate--homocysteine methyltransferase: Slip_0734.

[Methanogenesis, methylamine/dimethylamine/trimethylamine => methane (module M00563, partly present)]
1) Methylamine <=> 2-(Methylthio)ethanesulfonate. Reaction R09998. No gene is listed for this step.
2) New starting compound: Dimethylamine <=> 2-(Methylthio)ethanesulfonate. Dimethylamine + Coenzyme M <=> 2-(Methylthio)ethanesulfonate + Methylamine (R09999, EC 2.1.1.247, 2.1.1.249). Catalysed by dimethylamine corrinoid protein: Slip_0323.
3) New starting compound: Trimethylamine <=> 2-(Methylthio)ethanesulfonate. Reaction R09124. No gene is listed for this step.
4) 2-(Methylthio)ethanesulfonate + Coenzyme B <=> Methane + Coenzyme M 7-mercaptoheptanoylthreonine-phosphate heterodisulfide. Reaction R04541. No gene is listed for this step.
5) Coenzyme M 7-mercaptoheptanoylthreonine-phosphate heterodisulfide <=> Coenzyme B. Coenzyme B + Coenzyme M + 2 Oxidized ferredoxin <=> Coenzyme M 7-mercaptoheptanoylthreonine-phosphate heterodisulfide + 2 Reduced ferredoxin + 2 H+ (R11931, EC 1.8.7.3). Catalysed by heterodisulfide reductase subunit A2: Slip_1392, Slip_2073; heterodisulfide reductase subunit B2: Slip_1198, Slip_1201, Slip_2074; heterodisulfide reductase subunit C2: Slip_1199, Slip_1202, Slip_2075. Alternatively: Coenzyme B + Coenzyme M + 2 Coenzyme F420 + 2 Reduced ferredoxin + 2 H+ <=> Coenzyme M 7-mercaptoheptanoylthreonine-phosphate heterodisulfide + 2 Reduced coenzyme F420 + 2 Oxidized ferredoxin (R11928, EC 1.8.98.4). Catalysed by heterodisulfide reductase subunit A2: Slip_1392, Slip_2073; heterodisulfide reductase subunit B2: Slip_1198, Slip_1201, Slip_2074; heterodisulfide reductase subunit C2: Slip_1199, Slip_1202, Slip_2075. Alternatively: Coenzyme B + Coenzyme M + 2 Reduced ferredoxin + 2 H+ <=> Coenzyme M 7-mercaptoheptanoylthreonine-phosphate heterodisulfide + 2 Oxidized ferredoxin + 2 Hydrogen (R11943, EC 1.8.98.5). Catalysed by heterodisulfide reductase subunit A2: Slip_1392, Slip_2073; heterodisulfide reductase subunit B2: Slip_1198, Slip_1201, Slip_2074; heterodisulfide reductase subunit C2: Slip_1199, Slip_1202, Slip_2075; F420-non-reducing hydrogenase iron-sulfur subunit: Slip_2072. Alternatively: Coenzyme B + Coenzyme M + 2 Reduced ferredoxin + 2 CO2 + 2 H+ <=> Coenzyme M 7-mercaptoheptanoylthreonine-phosphate heterodisulfide + 2 Oxidized ferredoxin + 2 Formate (R11944, EC 1.8.98.6). Catalysed by heterodisulfide reductase subunit A2: Slip_1392, Slip_2073; heterodisulfide reductase subunit B2: Slip_1198, Slip_1201, Slip_2074; heterodisulfide reductase subunit C2: Slip_1199, Slip_1202, Slip_2075; F420-non-reducing hydrogenase iron-sulfur subunit: Slip_2072.

[Fatty acid biosynthesis, initiation (module M00082, partly present)]
1) Acetyl-CoA <=> Malonyl-CoA. ATP + Acetyl-CoA + HCO3- <=> ADP + Orthophosphate + Malonyl-CoA (R00742, EC 6.4.1.2). Catalysed by acetyl-CoA carboxylase, biotin carboxylase subunit: Slip_0423; acetyl-CoA carboxylase carboxyl transferase subunit alpha: Slip_1442; acetyl-CoA carboxylase carboxyl transferase subunit beta: Slip_1443.
2) Malonyl-CoA <=> Malonyl-[acyl-carrier protein]. Malonyl-CoA + Acyl-carrier protein <=> CoA + Malonyl-[acyl-carrier protein] (R01626, EC 2.3.1.39). Catalysed by [acyl-carrier-protein] S-malonyltransferase: Slip_1448.
3) From the substrate of step 1: Acetyl-CoA <=> Acetyl-[acyl-carrier protein]. Reaction R01624. No gene is listed for this step.
4) Acetyl-[acyl-carrier protein] + Malonyl-[acyl-carrier protein] <=> Acetoacetyl-[acp]. Reaction R04355 (Slip_1445), as in step 1 of module M00083.
  Alternative to steps 3-4: Acetyl-CoA + Malonyl-[acyl-carrier protein] <=> Acetoacetyl-[acp]. Acetyl-CoA + Malonyl-[acyl-carrier protein] <=> Acetoacetyl-[acp] + CoA + CO2 (R10707, EC 2.3.1.180). Catalysed by 3-oxoacyl-[acyl-carrier-protein] synthase III: Slip_1450.

[Adenine ribonucleotide degradation, AMP => Urate (module M00958, partly present)]
1) AMP <=> IMP. Reaction R00181. No gene is listed for this step.
2) IMP <=> Inosine. IMP + H2O <=> Inosine + Orthophosphate (R01126, EC 3.1.3.5). Catalysed by 5'/3'-nucleotidase: Slip_1208.
3) From the substrate of step 1: AMP <=> Adenosine. AMP + H2O <=> Adenosine + Orthophosphate (R00183, EC 3.1.3.5). Catalysed by 5'/3'-nucleotidase: Slip_1208.
4) Adenosine <=> Inosine. Adenosine + H2O <=> Inosine + Ammonia (R01560, EC 3.5.4.4). Catalysed by purine-nucleoside/S-methyl-5'-thioadenosine phosphorylase / adenosine deaminase: Slip_0814.
5) Inosine <=> Hypoxanthine. Inosine + Orthophosphate <=> Hypoxanthine + alpha-D-Ribose 1-phosphate (R01863, EC 2.4.2.1). Catalysed by purine-nucleoside/S-methyl-5'-thioadenosine phosphorylase / adenosine deaminase: Slip_0814.
6) Hypoxanthine <=> Xanthine. Reaction R01768 or R01769. No gene is listed for this step.
7) Xanthine <=> Urate. Reaction R02103 or R02107. No gene is listed for this step.

[Tyrosine biosynthesis, chorismate => HPP => tyrosine (module M00025, partly present)]
1) Chorismate <=> Prephenate (R01715, EC 5.4.99.5). Catalysed by chorismate mutase: Slip_1766.
2) Prephenate <=> 3-(4-Hydroxyphenyl)pyruvate. Prephenate + NAD+ <=> 3-(4-Hydroxyphenyl)pyruvate + CO2 + NADH + H+ (R01728, EC 1.3.1.12). Catalysed by prephenate dehydrogenase: Slip_1741.
3) 3-(4-Hydroxyphenyl)pyruvate <=> L-Tyrosine. L-Tyrosine + 2-Oxoglutarate <=> 3-(4-Hydroxyphenyl)pyruvate + L-Glutamate (R00734, EC 2.6.1.9). Catalysed by histidinol-phosphate aminotransferase: Slip_1380.

[Methionine degradation (module M00035, partly present)]
1) L-Methionine <=> S-Adenosyl-L-methionine. Orthophosphate + Diphosphate + S-Adenosyl-L-methionine <=> ATP + L-Methionine + H2O (R00177, EC 2.5.1.6). Catalysed by S-adenosylmethionine synthetase: Slip_0857.
2) S-Adenosyl-L-methionine <=> S-Adenosyl-L-homocysteine. S-Adenosyl-L-methionine + DNA cytosine <=> S-Adenosyl-L-homocysteine + 5-Methylcytosine in DNA (R04858, EC 2.1.1.37). Catalysed by DNA (cytosine-5)-methyltransferase 1: Slip_1945.
3) S-Adenosyl-L-homocysteine <=> L-Homocysteine. S-Adenosyl-L-homocysteine + H2O <=> Adenosine + L-Homocysteine (R00192, EC 3.13.2.1). Catalysed by adenosylhomocysteinase: Slip_1228.
4) L-Serine + L-Homocysteine <=> L-Cystathionine. Reaction R01290. No gene is listed for this step.

[Polyamine biosynthesis, arginine => agmatine => putrescine => spermidine (module M00133, partly present)]
1) L-Arginine <=> Agmatine. L-Arginine <=> Agmatine + CO2 (R00566, EC 4.1.1.19). Catalysed by arginine decarboxylase: Slip_0045.
2) Agmatine <=> Putrescine. Reaction R01157. No gene is listed for this step.
3) New starting compound: S-Adenosyl-L-methionine <=> S-Adenosylmethioninamine. S-Adenosyl-L-methionine + H+ <=> S-Adenosylmethioninamine + CO2 (R00178, EC 4.1.1.50). Catalysed by S-adenosylmethionine decarboxylase: Slip_1451.
4) S-Adenosylmethioninamine + Putrescine <=> Spermidine. S-Adenosylmethioninamine + Putrescine <=> 5'-Methylthioadenosine + Spermidine (R01920, EC 2.5.1.16). Catalysed by spermidine synthase: Slip_1383, Slip_1551.

[Isoleucine biosynthesis, pyruvate => 2-oxobutanoate (module M00535, partly present)]
1) Pyruvate <=> (R)-2-Methylmalate. Reaction R07399. No gene is listed for this step.
2) (R)-2-Methylmalate <=> 2-Methylmaleate. (R)-2-Methylmalate <=> 2-Methylmaleate + H2O (R03896, EC 4.2.1.35). Catalysed by 3-isopropylmalate/(R)-2-methylmalate dehydratase large subunit: Slip_0509, Slip_2158; 3-isopropylmalate/(R)-2-methylmalate dehydratase small subunit: Slip_0510, Slip_2157.
3) 2-Methylmaleate <=> D-erythro-3-Methylmalate. 2-Methylmaleate + H2O <=> D-erythro-3-Methylmalate (R03898, EC 4.2.1.35). Catalysed by 3-isopropylmalate/(R)-2-methylmalate dehydratase large subunit: Slip_0509, Slip_2158; 3-isopropylmalate/(R)-2-methylmalate dehydratase small subunit: Slip_0510, Slip_2157.
4) D-erythro-3-Methylmalate <=> 2-Oxobutanoate. 2-Oxobutanoate + CO2 + NADH + H+ <=> D-erythro-3-Methylmalate + NAD+ (R00994, EC 1.1.1.85). Catalysed by 3-isopropylmalate dehydrogenase: Slip_2156.

[Lipoic acid biosynthesis, plants and bacteria, octanoyl-ACP => dihydrolipoyl-E2/H (module M00881, partly present)]
1) Octanoyl-[acp] <=> [Lipoyl-carrier protein E2]-N6-octanoyl-L-lysine. Reaction R12427. No gene is listed for this step.
2) [Lipoyl-carrier protein E2]-N6-octanoyl-L-lysine <=> Enzyme N6-(dihydrolipoyl)lysine. [Lipoyl-carrier protein E2]-N6-octanoyl-L-lysine + [Fe-S] cluster scaffold protein carrying a [4Fe-4S]2+ cluster + 2 S-Adenosyl-L-methionine + 2 Reduced [2Fe-2S] ferredoxin + 8 H+ <=> Enzyme N6-(dihydrolipoyl)lysine + [Fe-S] cluster scaffold protein + 2 Hydrogen sulfide + 4 Fe2+ + 2 L-Methionine + 2 5'-Deoxyadenosine + 2 Oxidized [2Fe-2S] ferredoxin (R12423, EC 2.8.1.8). Catalysed by lipoyl synthase: Slip_2183.
3) From the substrate of step 1: Octanoyl-[acp] <=> [Glycine cleavage system H]-N6-octanoyl-L-lysine. Octanoyl-[acp] + Glycine cleavage system H <=> [Glycine cleavage system H]-N6-octanoyl-L-lysine + Acyl-carrier protein (R12428, EC 2.3.1.181). Catalysed by lipoyl(octanoyl) transferase: Slip_2182.
4) [Glycine cleavage system H]-N6-octanoyl-L-lysine <=> Dihydrolipoylprotein. [Glycine cleavage system H]-N6-octanoyl-L-lysine + [Fe-S] cluster scaffold protein carrying a [4Fe-4S]2+ cluster + 2 S-Adenosyl-L-methionine + 2 Reduced [2Fe-2S] ferredoxin + 8 H+ <=> Dihydrolipoylprotein + [Fe-S] cluster scaffold protein + 2 Hydrogen sulfide + 4 Fe2+ + 2 L-Methionine + 2 5'-Deoxyadenosine + 2 Oxidized [2Fe-2S] ferredoxin (R12424, EC 2.8.1.8). Catalysed by lipoyl synthase: Slip_2183.

[Menaquinone biosynthesis, modified futalosine pathway (module M00931, partly present)]
1) Chorismate <=> 3-[(1-Carboxyvinyl)oxy]benzoate. Chorismate <=> 3-[(1-Carboxyvinyl)oxy]benzoate + H2O (R10666, EC 4.2.1.151). Catalysed by chorismate dehydratase: Slip_1166.
2) 3-[(1-Carboxyvinyl)oxy]benzoate <=> 6-Amino-6-deoxyfutalosine. S-Adenosyl-L-methionine + 3-[(1-Carboxyvinyl)oxy]benzoate + H2O <=> 6-Amino-6-deoxyfutalosine + L-Methionine + HCO3- (R10667, EC 2.5.1.120). Catalysed by aminodeoxyfutalosine synthase: Slip_1167.
3) 6-Amino-6-deoxyfutalosine <=> Dehypoxanthine futalosine. Reaction R10668. No gene is listed for this step.
4) Dehypoxanthine futalosine <=> Cyclic dehypoxanthine futalosine. Dehypoxanthine futalosine + S-Adenosyl-L-methionine <=> Cyclic dehypoxanthine futalosine + 5'-Deoxyadenosine + L-Methionine (R08588, EC 1.21.98.1). Catalysed by cyclic dehypoxanthinyl futalosine synthase: Slip_1165.
5) Cyclic dehypoxanthine futalosine <=> 1,4-Dihydroxy-6-naphthoate. Reaction R08589. No gene is listed for this step.

[Galactose degradation, Leloir pathway, galactose => alpha-D-glucose-1P (module M00632, partly present)]
1) D-Galactose <=> alpha-D-Galactose. Reaction R10619. No gene is listed for this step.
2) alpha-D-Galactose <=> alpha-D-Galactose 1-phosphate. Reaction R01092. No gene is listed for this step.
3) alpha-D-Galactose 1-phosphate + UDP-glucose <=> UDP-alpha-D-galactose + D-Glucose 1-phosphate. UDP-glucose + alpha-D-Galactose 1-phosphate <=> D-Glucose 1-phosphate + UDP-alpha-D-galactose (R00955, EC 2.7.7.12). Catalysed by UDPglucose--hexose-1-phosphate uridylyltransferase: Slip_0472, Slip_0518.
4) UDP-alpha-D-galactose <=> UDP-glucose. UDP-glucose <=> UDP-alpha-D-galactose (R00291, EC 5.1.3.2). Catalysed by UDP-glucose 4-epimerase: Slip_0261.

[Glycogen degradation, glycogen => glucose-6P (module M00855, partly present)]
1) Starch <=> D-Glucose 1-phosphate. Starch + Orthophosphate <=> Amylose + D-Glucose 1-phosphate (R02111, EC 2.4.1.1). Catalysed by glycogen phosphorylase: Slip_0676.
2) D-Glucose 1-phosphate <=> D-Glucose 6-phosphate (R08639, EC 5.4.2.2). Catalysed by phosphomannomutase / phosphoglucomutase: Slip_0765.

[Guanine ribonucleotide degradation, GMP => Urate (module M00959, partly present)]
1) GMP <=> Guanosine. GMP + H2O <=> Guanosine + Orthophosphate (R01227, EC 3.1.3.5). Catalysed by 5'/3'-nucleotidase: Slip_1208.
2) Guanosine <=> Guanine. Guanosine + Orthophosphate <=> Guanine + alpha-D-Ribose 1-phosphate (R02147, EC 2.4.2.1). Catalysed by purine-nucleoside/S-methyl-5'-thioadenosine phosphorylase / adenosine deaminase: Slip_0814.
3) Guanine <=> Xanthine. Reaction R01676. No gene is listed for this step.
4) Xanthine <=> Urate. Reaction R02103 or R02107. No gene is listed for this step.

[Further reactions]
  Palmitoyl-CoA <=> trans-Hexadec-2-enoyl-CoA. Palmitoyl-CoA + FAD <=> trans-Hexadec-2-enoyl-CoA + FADH2 (R01279, EC 1.3.8.7). Catalysed by acyl-CoA dehydrogenase: Slip_0501, Slip_1241, Slip_1986, Slip_2083.
  Tetradecanoyl-CoA <=> trans-Tetradec-2-enoyl-CoA. Tetradecanoyl-CoA + FAD <=> trans-Tetradec-2-enoyl-CoA + FADH2 (R03990, EC 1.3.8.7). Catalysed by acyl-CoA dehydrogenase: Slip_0501, Slip_1241, Slip_1986, Slip_2083.
  Lauroyl-CoA <=> 2-trans-Dodecenoyl-CoA. Lauroyl-CoA + FAD <=> 2-trans-Dodecenoyl-CoA + FADH2 (R03857, EC 1.3.8.7). Catalysed by acyl-CoA dehydrogenase: Slip_0501, Slip_1241, Slip_1986, Slip_2083.
  Decanoyl-CoA <=> trans-Dec-2-enoyl-CoA. Decanoyl-CoA + FAD <=> trans-Dec-2-enoyl-CoA + FADH2 (R04754, EC 1.3.8.7). Catalysed by acyl-CoA dehydrogenase: Slip_0501, Slip_1241, Slip_1986, Slip_2083.
  Octanoyl-CoA <=> trans-Oct-2-enoyl-CoA. Octanoyl-CoA + FAD <=> trans-Oct-2-enoyl-CoA + FADH2 (R03777, EC 1.3.8.7). Catalysed by acyl-CoA dehydrogenase: Slip_0501, Slip_1241, Slip_1986, Slip_2083.
  Hexanoyl-CoA <=> trans-Hex-2-enoyl-CoA. Hexanoyl-CoA + FAD <=> trans-Hex-2-enoyl-CoA + FADH2 (R04751, EC 1.3.8.7). Catalysed by acyl-CoA dehydrogenase: Slip_0501, Slip_1241, Slip_1986, Slip_2083.
  3-Oxohexanoyl-CoA <=> Butanoyl-CoA + Acetyl-CoA. Acetyl-CoA + Butanoyl-CoA <=> CoA + 3-Oxohexanoyl-CoA (R01177, EC 2.3.1.9). Catalysed by acetyl-CoA C-acetyltransferase: Slip_0284, Slip_0465, Slip_0479, Slip_0499, Slip_0577, Slip_0880, Slip_1236, Slip_1985, Slip_1988, Slip_2085.
  Butanoyl-CoA <=> Crotonoyl-CoA. Butanoyl-CoA + FAD <=> FADH2 + Crotonoyl-CoA (R01175, EC 1.3.8.7). Catalysed by acyl-CoA dehydrogenase: Slip_0501, Slip_1241, Slip_1986, Slip_2083.
  Crotonoyl-CoA <=> (S)-3-Hydroxybutanoyl-CoA. (S)-3-Hydroxybutanoyl-CoA <=> Crotonoyl-CoA + H2O (R03026, EC 4.2.1.150). Catalysed by short-chain-enoyl-CoA hydratase: Slip_0485, Slip_0486, Slip_0502, Slip_0580, Slip_1234, Slip_1989, Slip_2089, Slip_2197.
  Acetoacetyl-CoA <=> Acetyl-CoA. 2 Acetyl-CoA <=> CoA + Acetoacetyl-CoA (R00238, EC 2.3.1.9). Catalysed by acetyl-CoA C-acetyltransferase: Slip_0284, Slip_0465, Slip_0479, Slip_0499, Slip_0577, Slip_0880, Slip_1236, Slip_1985, Slip_1988, Slip_2085.
  (25R)-3alpha,7alpha,12alpha-Trihydroxy-5beta-cholestan-26-oyl-CoA <=> (25S)-3alpha,7alpha,12alpha-Trihydroxy-5beta-cholestan-26-oyl-CoA (R08734, EC 5.1.99.4). Catalysed by alpha-methylacyl-CoA racemase: Slip_0470.
  (25R)-3alpha,7alpha-Dihydroxy-5beta-cholestanoyl-CoA <=> (25S)-3alpha,7alpha-Dihydroxy-5beta-cholestanoyl-CoA (R08739, EC 5.1.99.4). Catalysed by alpha-methylacyl-CoA racemase: Slip_0470.
  Propenoyl-CoA <=> Propanoyl-CoA. Propanoyl-CoA + NADP+ <=> Propenoyl-CoA + NADPH + H+ (R00919, EC 1.3.1.-). Catalysed by acrylyl-CoA reductase (NADPH): Slip_1790.
  (R)-Methylmalonyl-CoA <=> Succinyl-CoA (R00833, EC 5.4.99.2). Catalysed by methylmalonyl-CoA mutase, N-terminal domain: Slip_0758; methylmalonyl-CoA mutase, C-terminal domain: Slip_0759.
  Fumarate <=> (S)-Malate. (S)-Malate <=> Fumarate + H2O (R01082, EC 4.2.1.2). Catalysed by fumarate hydratase subunit alpha: Slip_2052; fumarate hydratase subunit beta: Slip_2051.
